AGORA2 Salmonella enterica subsp enterica serovar Agona str 48 E 08: N-glycan degradation
Organism: Salmonella enterica subsp enterica serovar Agona str 48 E 08
8 reactions and 9 genes.

- alpha-L-Fucoside + H2O <-> L-fucose + alcohol in the cytosol. alpha-L-fucoside fucohydrolase, encoded by WP_000024783.1.
- CMP-N-acetyl-beta-neuraminate(2-) + alpha-N-acetylneuraminosyl-(2->3)-beta-D-galactosyl-(1->4)-beta-D-glucosylceramide(1-) <-> CMP + GD3 + H+ in the cytosol. CMP-N-acetylneuraminate:alpha-N-acetylneuraminyl-2,3-beta-D-galactoside alpha-2,8-N-acetylneuraminyltransferase, encoded by SA48_RS08720 or WP_000348074.1.
- alpha-N-Acetylneuraminyl-2,3-beta-D-galactosyl-R + CMP-N-acetyl-beta-neuraminate(2-) <-> alpha-N-Acetylneuraminyl-2,8-alpha-N-acetylneuraminyl-2,3-beta-D- galactosyl-R + CMP + H+ in the cytosol. CMP-N-acetylneuraminate:alpha-N-acetylneuraminyl-2,3-beta-D-galactoside alpha-2,8-N-acetylneuraminyltransferase, encoded by WP_000348074.1 or SA48_RS08720.
- N-acetylneuraminate + GT1b <-> GQ1 + H2O in the cytosol. Acylneuraminyl hydrolase, encoded by WP_000871527.1 or SA48_RS13990.
- N-acetylneuraminate + D-galactosyl-N-acylsphingosine + H+ <-> N-Acetylneuraminyl-Galactosylceramide + H2O in the cytosol. Acylneuraminyl hydrolase, encoded by SA48_RS13990 or WP_000871527.1.
- D-galactopyranose 1-phosphate + H2O <-> L-Galactose + phosphate in the cytosol. beta-L-galactose-1-phosphate phosphohydrolase, encoded by WP_000830109.1.
- Dolichyl phosphate D-mannose, human liver homolog + 10 H2O <-> dolichyl phosphate(2-) + 10 H+ + 10 D-Mannose in the cytosol. Dolichyl-beta-D-mannosyl-phosphate dolichylphosphohydrolase, encoded by WP_000595626.1.
- D-Galactosyl-1,4-beta-D-glucosyl-R + UDP-D-galactose(2-) <-> D-Galactosyl-1,3-beta-D-galactosyl-1,4-beta-D-glucosyl-R + H+ + UDP in the cytosol. UDP-alpha-D-galactose:D-galactosyl-(1->4)-beta-D-glucosyl-R 3-beta-galactosyltransferase, encoded by SA48_RS27170 or WP_000741214.1.

Genes: WP_000024783.1, SA48_RS08720, WP_000348074.1, WP_000871527.1, SA48_RS13990, WP_000830109.1, WP_000595626.1, SA48_RS27170, WP_000741214.1